# Cardiolipin Biosynthesis CL(22:5(7Z,10Z,13Z,16Z,19Z)/22:6(4Z,7Z,10Z,13Z,16Z,19Z)/16:1(9Z)/16:1(9Z)) (SMP0287730)

Organism: Homo sapiens
Category: Metabolite Pathway / Metabolic

## Reactions among these elements
1. Dihydroxyacetone phosphate + NADH => Glycerol 3-phosphate + NAD; enzyme: Glycerol-3-phosphate dehydrogenase [NAD(+)], cytoplasmic (GPD1)
2. Clupanodonoyl-CoA + Glycerol 3-phosphate => Coenzyme A + LysoPA(22:5(7Z,10Z,13Z,16Z,19Z)/0:0); enzyme: Glycerol-3-phosphate acyltransferase (GPAM)
3. LysoPA(22:5(7Z,10Z,13Z,16Z,19Z)/0:0) + Docosahexaenoyl-CoA => PA(22:5(7Z,10Z,13Z,16Z,19Z)/22:6(4Z,7Z,10Z,13Z,16Z,19Z)) + Coenzyme A; enzyme: 1-Acyl-sn-glycerol-3-phosphate acyltransferase epsilon (AGPAT5)
4. Cytidine triphosphate + PA(22:5(7Z,10Z,13Z,16Z,19Z)/22:6(4Z,7Z,10Z,13Z,16Z,19Z)) => Pyrophosphate + CDP-DG(22:5(7Z,10Z,13Z,16Z,19Z)/22:6(4Z,7Z,10Z,13Z,16Z,19Z)); enzyme: Phosphatidate cytidylyltransferase 2 (CDS2)
5. CDP-DG(22:5(7Z,10Z,13Z,16Z,19Z)/22:6(4Z,7Z,10Z,13Z,16Z,19Z)) + Glycerol 3-phosphate => PGP(22:5(7Z,10Z,13Z,16Z,19Z)/22:6(4Z,7Z,10Z,13Z,16Z,19Z)) + Cytidine monophosphate; enzyme: CDP-diacylglycerol--glycerol-3-phosphate 3-phosphatidyltransferase, mitochondrial (PGS1)

## Proteins
Glycerol-3-phosphate dehydrogenase [NAD(+)], cytoplasmic (GPD1, P21695); 1-Acyl-sn-glycerol-3-phosphate acyltransferase epsilon (AGPAT5, Q9NUQ2); Phosphatidate cytidylyltransferase 2 (CDS2, O95674); CDP-diacylglycerol--glycerol-3-phosphate 3-phosphatidyltransferase, mitochondrial (PGS1, Q32NB8); Phosphatidylglycerophosphatase and protein-tyrosine phosphatase 1 (PTPMT1, Q8WUK0); Cardiolipin synthase (CRLS1, Q9UJA2); Glycerol-3-phosphate acyltransferase

## Genes in the diagram
GPAM

## Metabolites
CDP-DG(16:1(9Z)/16:1(9Z)); CDP-DG(22:5(7Z,10Z,13Z,16Z,19Z)/22:6(4Z,7Z,10Z,13Z,16Z,19Z)); Clupanodonoyl-CoA; Coenzyme A; Cytidine monophosphate; Cytidine triphosphate; Dihydroxyacetone phosphate; Docosahexaenoyl-CoA; Glycerol 3-phosphate; Hydrogen Ion; LysoPA(22:5(7Z,10Z,13Z,16Z,19Z)/0:0); NAD; NADH; PA(22:5(7Z,10Z,13Z,16Z,19Z)/22:6(4Z,7Z,10Z,13Z,16Z,19Z)); PG(16:0/16:0); PGP(22:5(7Z,10Z,13Z,16Z,19Z)/22:6(4Z,7Z,10Z,13Z,16Z,19Z)); Phosphate; Pyrophosphate; Water

## Summary
Cardiolipin (CL) is an important component of the inner mitochondrial membrane where it constitutes about 20% of the total lipid composition. It is essential for the optimal function of numerous enzymes that are involved in mitochondrial energy metabolism (Wikipedia). Cardiolipin biosynthesis occurs mainly in the mitochondria, but there also exists an alternative synthesis route for CDP-diacylglycerol that takes place in the endoplasmic reticulum. This second route may supplement this pathway. All membrane-localized enzymes are coloured dark green in the image. First, dihydroxyacetone phosphate (or glycerone phosphate) from glycolysis is used by the cytosolic enzyme glycerol-3-phosphate dehydrogenase [NAD(+)] to synthesize sn-glycerol 3-phosphate. Second, the mitochondrial outer membrane enzyme glycerol-3-phosphate acyltransferase esterifies an acyl-group to the sn-1 position of sn-glycerol 3-phosphate to form 1-acyl-sn-glycerol 3-phosphate (lysophosphatidic acid or LPA). Third, the enzyme 1-acyl-sn-glycerol-3-phosphate acyltransferase converts LPA into phosphatidic acid (PA or 1,2-diacyl-sn-glycerol 3-phosphate) by esterifying an acyl-group to the sn-2 position of the glycerol backbone. PA is then transferred to the inner mitochondrial membrane to continue cardiolipin synthesis. Fourth, magnesium-dependent phosphatidate cytidylyltransferase catalyzes the conversion of PA into CDP-diacylglycerol. Fifth, CDP-diacylglycerol--glycerol-3-phosphate 3-phosphatidyltransferase synthesizes phosphatidylglycerophosphate (PGP). Sixth, phosphatidylglycerophosphatase and protein-tyrosine phosphatase dephosphorylates PGP to form phosphatidylglycerol (PG). Last, cardiolipin synthase catalyzes the synthesis of cardiolipin by transferring a phosphatidyl group from a second CDP-diacylglycerol to PG. It requires a divalent metal cation cofactor.

## References
PMID 16678169, PMID 21173190, PMID 22409430, PMID 16460752, PMID 24549054, PMID 7772607, PMID 14702039, PMID 17974005